One subsystem of AGORA2 Bacillus cereus m1293, a genome-scale metabolic model of Bacillus cereus m1293, version 2.01: 16 reactions and 25 genes.

1. 1-pyrroline-5-carboxylate dehydrogenase, EC 1.5.1.12
   1-Pyrroline-5-carboxylate + 2 H2O + NAD+ => L-glutamate + H+ + NADH  (cytosol)
   Genes: BCERE0001_RS01570

2. ATP:L-glutamate 1-phosphotransferase
   ATP + L-glutamate + H+ <=> ADP + L-Glutamyl 1-phosphate  (cytosol)
   Genes: WP_001036342.1 or BCERE0001_RS24420

3. Glutamine Synthetase, EC 6.3.1.2
   ATP + L-glutamate + Ammonium => ADP + L-glutamine + H+ + phosphate  (cytosol)
   Genes: 526973.3.4959_18.peg

4. L-Glutamine:D-glutamyl-peptide 5-glutamyltransferase
   D-Glutamyl-peptide + L-glutamine <=> 5-L-Glutamyl-D-glutamyl-peptide + Ammonium  (cytosol)
   Genes: WP_000635351.1 or BCERE0001_RS18630

5. glutaminase, EC 1.4.1.13, 1.4.7.1, 3.5.1.2, 3.5.1.38, 4.3.3.6, 6.3.4.2, 6.3.5.2, 6.3.5.4, 6.3.5.5
   L-glutamine + H2O => L-glutamate + Ammonium  (cytosol)
   Genes: 526973.3.1586.peg

6. Glutamate Decarboxylase, EC 4.1.1.15
   L-glutamate + H+ => 4-Aminobutanoate + CO2  (cytosol)
   Genes: BCERE0001_RS18635 or WP_000084881.1 or WP_001075268.1

7. 4-aminobutyrate transaminase, EC 2.6.1.19
   4-Aminobutanoate + 2-Oxoglutarate => L-glutamate + Succinic semialdehyde  (cytosol)
   Genes: BCERE0001_RS20950 or BCERE0001_RS01485

8. glutamate dehydrogenase (NAD), EC 1.4.1.4
   L-glutamate + H2O + NAD+ => 2-Oxoglutarate + H+ + NADH + Ammonium  (cytosol)
   Genes: 526973.3.2826_6.peg

9. D-alanine transaminase, EC 2.6.1.21
   2-Oxoglutarate + D-alanine <=> D-Glutamate + Pyruvate  (cytosol)
   Genes: (BCERE0001_RS24890 or BCERE0001_RS11420) or (WP_000648366.1 or WP_001998631.1)

10. D-Glutamate hydro-lyase (cyclizing)
   D-Glutamate <=> 5-Oxo-D-proline + H2O  (cytosol)
   Genes: WP_000621726.1 or BCERE0001_RS20985

11. D-Glutamate(D-aspartate):oxygen oxidoreductase (deaminating)
   D-Glutamate + H2O + O2 => 2-Oxoglutarate + Hydrogen peroxide + Ammonium  (cytosol)
   Genes: WP_001215270.1

12. glutamate dehydrogenase (NADP), EC 1.4.1.4
   L-glutamate + H2O + NADP+ <=> 2-Oxoglutarate + H+ + NADPH + Ammonium  (cytosol)
   Genes: 526973.3.2826_2.peg

13. L-Glutamate:NADP+ oxidoreductase (transaminating), EC 1.4.1.13
   2 L-glutamate + NADP+ <=> 2-Oxoglutarate + L-glutamine + H+ + NADPH  (cytosol)
   Genes: BCERE0001_RS02350 and unknown gene

14. glutamate synthase (NADH2), EC 1.4.1.13
   2-Oxoglutarate + L-glutamine + H+ + NADH => 2 L-glutamate + NAD+  (cytosol)
   Genes: 526973.3.1684_1.peg

15. glutamate racemase, EC 5.1.1.3
   D-Glutamate <=> L-glutamate  (cytosol)
   Genes: 526973.3.2187.peg or 526973.3.302.peg

16. 1-pyrroline-5-carboxylate dehydrogenase, EC 1.5.1.12
   L-Glutamate 5-semialdehyde + H2O + NAD+ => L-glutamate + 2 H+ + NADH  (cytosol)
   Genes: BCERE0001_RS01570

Genes: BCERE0001_RS20950, BCERE0001_RS01485, BCERE0001_RS24890, BCERE0001_RS11420, WP_000648366.1, WP_001998631.1, WP_001036342.1, BCERE0001_RS24420, 526973.3.4959_18.peg, BCERE0001_RS18635, WP_000084881.1, WP_001075268.1, 526973.3.2826_6.peg, 526973.3.2826_2.peg, WP_000635351.1, BCERE0001_RS18630, WP_000621726.1, BCERE0001_RS20985, 526973.3.1586.peg, WP_001215270.1, BCERE0001_RS02350, 526973.3.2187.peg, 526973.3.302.peg, 526973.3.1684_1.peg, BCERE0001_RS01570

Subsystem: Glutamate metabolism